EMBL GEMs Porphyromonas endodontalis ATCC 35406: Membrane Lipid Metabolism
Organism: Porphyromonas endodontalis ATCC 35406
35 reactions and 9 genes.
The model file names no subsystems; reactions are grouped by the subsystem or pathway that their identifiers have in BiGG, VMH, KEGG or MetaCyc, so a group may be only a fragment of its pathway.

1. Acetyl-CoA C-acetyltransferase (ACACT1r), EC 2.3.1.9
   2 Acetyl-CoA <-> Acetoacetyl-CoA + CoA  (cytosol)

2. 3-hydroxyacyl-CoA dehydrogenase (acetoacetyl-CoA) (HACD1), EC 1.1.1.35
   Acetoacetyl-CoA + H+ + NADH <-> (S)-3-Hydroxybutanoyl-CoA + NAD+  (cytosol)
   Genes: LA319_RS06800

3. 3-hydroxyacyl-CoA dehydratase (3-hydroxybutanoyl-CoA) (ECOAH1), EC 4.2.1.55
   (S)-3-Hydroxybutanoyl-CoA <-> Crotonoyl-CoA + H2O  (cytosol)
   Genes: LA319_RS06795

4. Acyl-CoA dehydrogenase (butanoyl-CoA) (ACOAD1f), EC 1.3.99.3
   Butanoyl-CoA + FAD <-> Crotonoyl-CoA + FADH2  (cytosol)
   Genes: LA319_RS04680 or LA319_RS06780

5. Acetyl-CoA C-acyltransferase (hexanoyl-CoA) (r) (ACACT3r), EC 2.3.1.9
   Acetyl-CoA + Hexanoyl-CoA (n-C6:0CoA) <-> 3-Oxooctanoyl-CoA + CoA  (cytosol)

6. 3-hydroxyacyl-CoA dehydrogenase (3-oxooctanoyl-CoA) (HACD3), EC 1.1.1.35
   3-Oxooctanoyl-CoA + H+ + NADH <-> (S)-3-Hydroxyoctanoyl-CoA + NAD+  (cytosol)
   Genes: LA319_RS06800

7. 3-hydroxyacyl-CoA dehydratase (3-hydroxyoctanoyl-CoA) (ECOAH3), EC 4.2.1.74
   (S)-3-Hydroxyoctanoyl-CoA <-> H2O + Trans-Oct-2-enoyl-CoA  (cytosol)
   Genes: LA319_RS06795

8. Acyl-CoA dehydrogenase (octanoyl-CoA) (ACOAD3f), EC 1.3.99.3
   FAD + Octanoyl-CoA (n-C8:0CoA) <-> FADH2 + Trans-Oct-2-enoyl-CoA  (cytosol)
   Genes: LA319_RS06780

9. Acetyl-CoA carboxylase (ACCOAC), EC 6.4.1.2
   Acetyl-CoA + ATP + Bicarbonate -> ADP + H+ + Malonyl-CoA + Phosphate  (cytosol)
   Genes: LA319_RS04190 and LA319_RS04175

10. Malonyl-CoA-ACP transacylase (MCOATA), EC 2.3.1.86
   Acyl carrier protein + Malonyl-CoA <-> CoA + Malonyl-[acyl-carrier protein]  (cytosol)
   Genes: fabD

11. Beta-ketoacyl-ACP synthase (KAS14), EC 2.3.1.86
   Acetyl-ACP + H+ + Malonyl-[acyl-carrier protein] -> Acyl carrier protein + Acetoacetyl-ACP + CO2  (cytosol)
   Genes: fabF or LA319_RS07830

12. Acetyl-CoA ACP transacylase (ACOATA), EC 2.3.1.86
   Acyl carrier protein + Acetyl-CoA <-> Acetyl-ACP + CoA  (cytosol)
   Genes: fabF or LA319_RS07830

13. Beta-ketoacyl-ACP synthase (2) (KAS15), EC 2.3.1.180
   Acetyl-CoA + H+ + Malonyl-[acyl-carrier protein] -> Acetoacetyl-ACP + CO2 + CoA  (cytosol)
   Genes: fabF or LA319_RS07830

14. Malonyl-ACP decarboxylase (MACPD), EC 4.1.1.87
   H+ + Malonyl-[acyl-carrier protein] -> Acetyl-ACP + CO2  (cytosol)
   Genes: fabF or LA319_RS07830

15. Acyl-CoA dehydrogenase (hexanoyl-CoA) (ACOAD2f), EC 1.3.99.3
   FAD + Hexanoyl-CoA (n-C6:0CoA) <-> FADH2 + Trans-Hex-2-enoyl-CoA  (cytosol)
   Genes: LA319_RS04680 or LA319_RS06780

16. 3-hydroxyacyl-CoA dehydratase (3-hydroxyhexanoyl-CoA) (ECOAH2), EC 4.2.1.74
   (S)-3-Hydroxyhexanoyl-CoA <-> H2O + Trans-Hex-2-enoyl-CoA  (cytosol)
   Genes: LA319_RS06795

17. Acyl-CoA dehydrogenase (decanoyl-CoA) (ACOAD4f), EC 1.3.99.3
   Decanoyl-CoA (n-C10:0CoA) + FAD <-> Trans-Dec-2-enoyl-CoA + FADH2  (cytosol)
   Genes: LA319_RS06780

18. 3-hydroxyacyl-CoA dehydratase (3-hydroxydecanoyl-CoA) (ECOAH4), EC 4.2.1.74
   (S)-3-Hydroxydecanoyl-CoA <-> Trans-Dec-2-enoyl-CoA + H2O  (cytosol)
   Genes: LA319_RS06795

19. Acyl-CoA dehydrogenase (dodecanoyl-CoA) (ACOAD5f), EC 1.3.99.3
   Dodecanoyl-CoA (n-C12:0CoA) + FAD -> Trans-Dodec-2-enoyl-CoA + FADH2  (cytosol)
   Genes: LA319_RS06780

20. 3-hydroxyacyl-CoA dehydratase (3-hydroxydodecanoyl-CoA) (ECOAH5), EC 4.2.1.74
   (S)-3-Hydroxydodecanoyl-CoA <-> Trans-Dodec-2-enoyl-CoA + H2O  (cytosol)
   Genes: LA319_RS06795

21. Acyl-CoA dehydrogenase (tetradecanoyl-CoA) (ACOAD6f), EC 1.3.99.3
   FAD + Tetradecanoyl-CoA (n-C14:0CoA) <-> FADH2 + Trans-Tetradec-2-enoyl-CoA  (cytosol)
   Genes: LA319_RS06780

22. 3-cis-2-trans-enoyl-CoA isomerase (CTECOAI6), EC 5.3.3.8
   Tetradecenoyl-CoA (n-C14:1CoA) <-> Trans-Tetradec-2-enoyl-CoA  (cytosol)
   Genes: LA319_RS06795

23. 3-hydroxyacyl-CoA dehydratase (3-hydroxytetradecanoyl-CoA) (ECOAH6), EC 4.2.1.74
   (S)-3-Hydroxytetradecanoyl-CoA <-> H2O + Trans-Tetradec-2-enoyl-CoA  (cytosol)
   Genes: LA319_RS06795

24. Acyl-CoA dehydrogenase (hexadecanoyl-CoA) (ACOAD7f), EC 1.3.99.3
   FAD + Palmitoyl-CoA (n-C16:0CoA) <-> FADH2 + Trans-Hexadec-2-enoyl-CoA  (cytosol)
   Genes: LA319_RS06780

25. 3-cis-2-trans-enoyl-CoA isomerase (CTECOAI7), EC 5.3.3.8
   Hexadecenoyl-CoA (n-C16:1CoA) <-> Trans-Hexadec-2-enoyl-CoA  (cytosol)
   Genes: LA319_RS06795

26. 3-hydroxyacyl-CoA dehydratase (3-hydroxyhexadecanoyl-CoA) (ECOAH7), EC 4.2.1.74
   (S)-3-Hydroxyhexadecanoyl-CoA <-> H2O + Trans-Hexadec-2-enoyl-CoA  (cytosol)
   Genes: LA319_RS06795

27. Acyl-CoA dehydrogenase (octadecanoyl-CoA) (ACOAD8f)
   FAD + Stearoyl-CoA (n-C18:0CoA) <-> FADH2 + Trans-Octadec-2-enoyl-CoA  (cytosol)
   Genes: LA319_RS06780

28. 3-cis-2-trans-enoyl-CoA isomerase (CTECOAI8), EC 5.3.3.8
   Octadecenoyl-CoA (n-C18:1CoA) <-> Trans-Octadec-2-enoyl-CoA  (cytosol)
   Genes: LA319_RS06795

29. 3-hydroxyacyl-CoA dehydratase (3-hydroxyoctadecanoyl-CoA) (ECOAH8), EC 4.2.1.134
   (S)-3-Hydroxyoctadecanoyl-CoA <-> H2O + Trans-Octadec-2-enoyl-CoA  (cytosol)
   Genes: LA319_RS06795

30. 3-hydroxyacyl-CoA dehydrogenase (3-oxohexanoyl-CoA) (HACD2), EC 1.1.1.35
   3-Oxohexanoyl-CoA + H+ + NADH <-> (S)-3-Hydroxyhexanoyl-CoA + NAD+  (cytosol)
   Genes: LA319_RS06800

31. 3-hydroxyacyl-CoA dehydrogenase (3-oxodecanoyl-CoA) (HACD4), EC 1.1.1.35
   3-Oxodecanoyl-CoA + H+ + NADH <-> (S)-3-Hydroxydecanoyl-CoA + NAD+  (cytosol)
   Genes: LA319_RS06800

32. 3-hydroxyacyl-CoA dehydrogenase (3-oxododecanoyl-CoA) (HACD5), EC 1.1.1.35
   3-Oxododecanoyl-CoA + H+ + NADH <-> (S)-3-Hydroxydodecanoyl-CoA + NAD+  (cytosol)
   Genes: LA319_RS06800

33. 3-hydroxyacyl-CoA dehydrogenase (3-oxotetradecanoyl-CoA) (HACD6), EC 1.1.1.35
   3-Oxotetradecanoyl-CoA + H+ + NADH <-> (S)-3-Hydroxytetradecanoyl-CoA + NAD+  (cytosol)
   Genes: LA319_RS06800

34. 3-hydroxyacyl-CoA dehydrogenase (3-oxohexadecanoyl-CoA) (HACD7), EC 1.1.1.35
   3-Oxohexadecanoyl-CoA + H+ + NADH <-> (S)-3-Hydroxyhexadecanoyl-CoA + NAD+  (cytosol)
   Genes: LA319_RS06800

35. 3-hydroxyacyl-CoA dehydrogenase (3-oxooctadecanoyl-CoA), peroxisomal (HACD8), EC 1.1.1.35
   3-Oxooctadecanoyl-CoA + H+ + NADH <-> (S)-3-Hydroxyoctadecanoyl-CoA + NAD+  (cytosol)
   Genes: LA319_RS06800